One subsystem of reduced_model_S10 (LewisLabUCSD/iCHO3K), a genome-scale metabolic model of an organism or community that the file does not name: 51 reactions and 103 genes.

reaction | equation | compartment | EC | gene rule | PMID
Phosphatidylinositol-3, 4, 5-Trisphosphate 3-Phosphatase | h2o + 1-phosphatidyl-1d-myo-inositol 5-phosphate(3-) -> phosphate + 1-phosphatidyl-1d-myo-inositol(1-) | Golgi apparatus | - | LOC100753123 or Pten | -
Phosphatidylinositol N-Acetylglucosaminyltransferase | udp-n-acetyl-d-glucosamine + 1-phosphatidyl-1d-myo-inositol(1-) -> H+ + udp c9h11n2o12p2 + 6-(n-acetyl-alpha-d-glucosaminyl)-1-phosphatidyl-1d-myo-inositol(1-) | endoplasmic reticulum | - | Pigq or Pigh or Pigc or Pyurf or Piga or LOC100769454 or Pigy | -
N-Acetylglucosaminylphosphatidylinositol Deacetylase | h2o + 6-(n-acetyl-alpha-d-glucosaminyl)-1-phosphatidyl-1d-myo-inositol(1-) -> acetate + 6-(alpha-d-glucosaminyl)-1-phosphatidyl-1d-myo-inositol | endoplasmic reticulum | - | Pigl | -
HMR_7187 | palmitoyl-coa (n-c16:0coa) + 6-(alpha-d-glucosaminyl)-1-phosphatidyl-1d-myo-inositol -> CoA + glucosaminyl-acylphosphatidylinositol | endoplasmic reticulum | - | Pigw | -
Myo-Inositol-1-Phosphate Synthase | d-glucose 6-phosphate -> 1d-myo-inositol 1-phosphate(2-) | cytosol | 5.5.1.4 | Isyna1 | -
myo-inositol 1-phosphatase | h2o + 1d-myo-inositol 1-phosphate(2-) -> phosphate + myo-inositol | cytosol | 3.1.3.25 | Impa1 or Impa2 or Mtmr1 or Mtmr2 | -
1D-Myo-Inositol-3-Phosphate Lyase (Isomerizing) | d-glucose 6-phosphate -> 1d-myo-inositol 3-phosphate(2-) | cytosol | 5.5.1.4 | Isyna1 | -
myo-inositol 3-phosphatase | h2o + 1d-myo-inositol 3-phosphate(2-) -> phosphate + myo-inositol | cytosol | 3.1.3.25 | Impa1 or Impa2 | -
phosphatidylinositol-3-phosphate 3-phosphatase, nuclear | h2o + 1-phosphatidyl-1d-myo-inositol 3-phosphate(3-) -> phosphate + 1-phosphatidyl-1d-myo-inositol(1-) | nucleus | - | Pten | -
phosphatidylinositol 5-kinase, nuclear | atp c10h12n5o13p3 + 1-phosphatidyl-1d-myo-inositol(1-) -> H+ + adp c10h12n5o10p2 + 1-phosphatidyl-1d-myo-inositol 5-phosphate(3-) | nucleus | - | Pip5k1a or Pip5k1c or LOC100750926 | -
HMR 6545 | h2o + 1-phosphatidyl-1d-myo-inositol 3,5-bisphosphate(5-) -> phosphate + 1-phosphatidyl-1d-myo-inositol 3-phosphate(3-) | cytosol | - | Mtmr7 or Phpt1 or Mtmr1 or Mtmr2 or Tns2 or Nt5dc3 or Fig4 or Plppr5 or Nt5c or Sgpp1 or Ctdspl2 or Ptprq or Mtmr6 or Dusp11 or Ptpdc1 or Plpp7 or Sgpp2 or Mtmr14 or Inppl1 or Pmpca or Inpp5f or Nt5m or Plpp6 or Sacm1l or LOC100758361 | -
phosphatidylinositol 3-phosphate 4-kinase | atp c10h12n5o13p3 + 1-phosphatidyl-1d-myo-inositol 3-phosphate(3-) -> H+ + adp c10h12n5o10p2 + 1-phosphatidyl-1d-myo-inositol 3,4-bisphosphate(5-) | cytosol | - | LOC100750926 or Pip5k1a or Pip5k1c or Pip4k2b or Pip4k2a | -
Phosphatidylinositol-3, 4, 5-Trisphosphate 3-Phosphatase | h2o + 1-phosphatidyl-1d-myo-inositol 3,4-bisphosphate(5-) -> phosphate + 1-phosphatidyl-1d-myo-inositol 4-phosphate(3-) | cytosol | 3.1.3.64, 3.1.3.67 | Pten or LOC100753123 | -
phosphatidylinositol 4-phosphate phospholipase C | h2o + 1-phosphatidyl-1d-myo-inositol 4-phosphate(3-) -> H+ + Diacylglycerol + 1d-myo-inositol 1,4-bisphosphate | cytosol | - | Plcz1 or Plcd3 or Plcxd2 or Plcd1 or Plce1 or Plcg2 or Plcb4 or Plcb1 or Plcb3 or Plcg1 or Plcl1 or Plcb2 or Plch2 or Plch1 or Plcd4 | -
inositol-1,4-bisphosphate 1-phosphatase | h2o + 1d-myo-inositol 1,4-bisphosphate -> phosphate + 1d-myo-inositol 4-phosphate(2-) | cytosol | 3.1.3.57 | LOC100755639 or Inpp1 | -
phosphatidylinositol-4-phosphate 3-kinase | atp c10h12n5o13p3 + 1d-myo-inositol 4-phosphate(2-) -> H+ + adp c10h12n5o10p2 + 1d-myo-inositol 3,4-bisphosphate | cytosol | - | - | -
inositol-3,4-bisphosphate 4-phosphatase | h2o + 1d-myo-inositol 3,4-bisphosphate -> phosphate + 1d-myo-inositol 3-phosphate(2-) | cytosol | 3.1.3.66 | Inpp4a or Inpp4b | -
myo-inositol 4-phosphatase | h2o + 1d-myo-inositol 4-phosphate(2-) -> phosphate + myo-inositol | cytosol | 3.1.3.25 | Impa1 or Impa2 | -
phosphatidylinositol 3,4-bisphosphate 5-kinase | atp c10h12n5o13p3 + 1-phosphatidyl-1d-myo-inositol 3,4-bisphosphate(5-) -> H+ + adp c10h12n5o10p2 + 1-phosphatidyl-1d-myo-inositol 3,4,5-trisphosphate(7-) | cytosol | - | LOC100750926 or Pip5k1a or Pip5k1c | -
Phosphatidylinositol-3, 4, 5-Trisphosphate 3-Phosphatase | h2o + 1-phosphatidyl-1d-myo-inositol 3,4,5-trisphosphate(7-) -> phosphate + 1-phosphatidyl-1d-myo-inositol 3,5-bisphosphate(5-) | cytosol | - | LOC100753123 or Pten | -
1-Phosphatidylinositol-4-Phosphate 5-Kinase | atp c10h12n5o13p3 + 1-phosphatidyl-1d-myo-inositol 3,5-bisphosphate(5-) -> H+ + adp c10h12n5o10p2 + 1-phosphatidyl-1d-myo-inositol 3,4,5-trisphosphate(7-) | cytosol | - | LOC100750926 or Pip5k1a or Pip5kl1 or Pip5k1c | -
phosphatidylinositol-3,4,5-trisphosphate 3-phosphatase | h2o + 1-phosphatidyl-1d-myo-inositol 3,4,5-trisphosphate(7-) -> phosphate + phosphatidylinositol 4,5-bisphosphate | cytosol | - | Pten or LOC100753123 | -
phosphatidylinositol-4,5-bisphosphate 4-phosphatase | h2o + phosphatidylinositol 4,5-bisphosphate -> phosphate + 1-phosphatidyl-1d-myo-inositol 5-phosphate(3-) | cytosol | - | Pip4p1 or Pip4p2 | -
Phosphatidylinositol-3, 4, 5-Trisphosphate 3-Phosphatase | h2o + 1-phosphatidyl-1d-myo-inositol 5-phosphate(3-) -> phosphate + 1-phosphatidyl-1d-myo-inositol(1-) | cytosol | - | LOC100753123 or Pten | -
phosphatidylinositol 5-kinase | atp c10h12n5o13p3 + 1-phosphatidyl-1d-myo-inositol(1-) -> H+ + adp c10h12n5o10p2 + 1-phosphatidyl-1d-myo-inositol 5-phosphate(3-) | cytosol | - | Pip5k1a or Pip5k1c or LOC100750926 | -
phosphatidylinositol-5-phosphate 3-kinase | atp c10h12n5o13p3 + 1-phosphatidyl-1d-myo-inositol 5-phosphate(3-) -> H+ + adp c10h12n5o10p2 + 1-phosphatidyl-1d-myo-inositol 3,5-bisphosphate(5-) | cytosol | - | (Pik3r1 and Pik3cb) or (Pik3r5 and Pik3cg) or (Pik3r1 and Pik3ca) or Pik3c2b or Pik3c2a or (Pik3cd and Pik3r2) or (Pik3r2 and Pik3cb) or Pik3c2g or (Pik3ca and LOC100774067) or Pik3cg or (Pik3cb and LOC100774067) or (Pik3cd and Pik3r1) or (Pik3r2 and Pik3ca) or Pik3c3 or (Pik3cd and LOC100774067) | -
phosphatidylinositol-5-phosphate 4-kinase | atp c10h12n5o13p3 + 1-phosphatidyl-1d-myo-inositol 5-phosphate(3-) -> H+ + adp c10h12n5o10p2 + phosphatidylinositol 4,5-bisphosphate | cytosol | - | Pip4k2c or Pip4k2a or Pip4k2b | -
phosphatidylinositol-4,5-bisphosphate 5-phosphatase | h2o + phosphatidylinositol 4,5-bisphosphate -> phosphate + 1-phosphatidyl-1d-myo-inositol 4-phosphate(3-) | cytosol | - | Inpp5b or Synj1 or Inpp5e or Inpp5j or Inpp5k or Synj2 or Ocrl | -
phosphatidylinositol 4,5-bisphosphate phospholipase C | h2o + phosphatidylinositol 4,5-bisphosphate -> H+ + Diacylglycerol + 1d myo inositol 1 4 5 trisphosphate c6h9o15p3 | cytosol | - | Plcz1 or Plcd3 or Plcxd2 or Plch1 or Plce1 or Plcg2 or Plcb4 or Plcb1 or Plcb3 or Plcg1 or Plcl1 or Plcd4 or Plcb2 or Plch2 or Plcd1 | -
inositol-1,4,5-trisphosphate 3-kinase | atp c10h12n5o13p3 + 1d myo inositol 1 4 5 trisphosphate c6h9o15p3 -> H+ + adp c10h12n5o10p2 + 1d myo inositol 1 3 4 5 tetrakisphosphate c6h8o18p4 | cytosol | - | Itpka or Itpkc or Itpkb | -
D-Myo-Inositol 1, 3, 4, 5-Tetrakisphosphate 3-Phosphohydrolase | h2o + 1d myo inositol 1 3 4 5 tetrakisphosphate c6h8o18p4 -> phosphate + 1d myo inositol 1 4 5 trisphosphate c6h9o15p3 | cytosol | - | Minpp1 | -
inositol-1,4,5-trisphosphate 5-phosphatase | h2o + 1d myo inositol 1 4 5 trisphosphate c6h9o15p3 -> phosphate + 1d-myo-inositol 1,4-bisphosphate | cytosol | - | Inpp5d or Synj1 or Inppl1 or Inpp5j or Synj1 or Inpp5j or Inpp5b or Inpp5e or Inpp5a | -
inositol-1,3,4,5-trisphosphate 5-phosphatase | h2o + 1d myo inositol 1 3 4 5 tetrakisphosphate c6h8o18p4 -> phosphate + 1d-myo-inositol 1,3,4-trisphosphate | cytosol | - | Inpp5d or Synj1 or Inppl1 or Inpp5j or Synj1 or Inpp5j or Inpp5b or Inpp5e or Inpp5a | -
ATP:1D-Myo-Inositol-1, 3, 4-Trisphosphate 5-Phosphotransferase | atp c10h12n5o13p3 + 1d-myo-inositol 1,3,4-trisphosphate -> H+ + adp c10h12n5o10p2 + 1d myo inositol 1 3 4 5 tetrakisphosphate c6h8o18p4 | cytosol | - | Itpk1 | -
inositol-1,3,4-trisphosphate 1-phosphatase | h2o + 1d-myo-inositol 1,3,4-trisphosphate -> phosphate + 1d-myo-inositol 3,4-bisphosphate | cytosol | 3.1.3.57 | LOC100755639 or Inpp1 | -
phosphatidylinositol phospholipase C | h2o + 1-phosphatidyl-1d-myo-inositol(1-) -> H+ + Diacylglycerol + 1d-myo-inositol 1-phosphate(2-) | cytosol | - | Plcb1 or Plcg2 or Plch1 or Plcd3 or Plcz1 or Plcd4 or Plch2 or Plcg1 or Plce1 or Plcxd2 or Plcb4 or Plcb3 or Plcl1 or Plcb2 or Plcd1 | -
phosphatidylinositol-3,4,5-trisphosphate 5-phosphatase | h2o + 1-phosphatidyl-1d-myo-inositol 3,4,5-trisphosphate(7-) -> phosphate + 1-phosphatidyl-1d-myo-inositol 3,4-bisphosphate(5-) | cytosol | - | Inpp5b or Inpp5j or Inpp5d or Inppl1 or Synj2 or Inpp5e or Synj1 or Inpp5j or Synj1 or Inpp5a | -
phosphatidylinositol 3-phosphate 5-kinase | atp c10h12n5o13p3 + 1-phosphatidyl-1d-myo-inositol 3-phosphate(3-) -> H+ + adp c10h12n5o10p2 + 1-phosphatidyl-1d-myo-inositol 3,5-bisphosphate(5-) | cytosol | - | LOC100750926 or Pip5k1c or Pip5k1a or Pikfyve | -
ATP:1D-Myo-Inositol-Hexakisphosphate 5-Phosphotransferase | atp c10h12n5o13p3 + Phytic acid -> H+ + adp c10h12n5o10p2 + 5 diphosphoinositol pentakisphosphate c6h6o27p7 | cytosol | - | Ip6k2 or Ppip5k2 or Ip6k3 or Ppip5k1 or Ip6k1 | -
ATP:1D-Myo-Inositol-5-Diphosphate-Pentakisphosphate Phosphotransferase | atp c10h12n5o13p3 + h2o + 5 diphosphoinositol pentakisphosphate c6h6o27p7 -> diphosphate + adp c10h12n5o10p2 + Phytic acid | cytosol | - | Ppip5k2 or Ppip5k1 | -
inositol-1,2,3,4,5,6-hexaphosphate 2-phosphatase | h2o + Phytic acid -> H+ + phosphate + myo-inositol 1,3,4,5,6-pentakisphosphate(10-) | cytosol | - | Minpp1 | -
inositol-1,3,4,5,6-pentakisphosphate 2-kinase | atp c10h12n5o13p3 + myo-inositol 1,3,4,5,6-pentakisphosphate(10-) -> adp c10h12n5o10p2 + Phytic acid | cytosol | - | Ippk | -
diphosphoinositol-1,3,4,6-tetrakisphosphate diphosphohydrolase | h2o + Phytic acid -> H+ + phosphate + myo-inositol 1,3,4,5,6-pentakisphosphate(10-) | cytosol | - | Ip6k3 or Ip6k1 or LOC100758392 or Nudt4 or LOC103158569 | -
5-diphosphoinositol-1,2,3,4,6-pentakisphosphate diphosphohydrolase | h2o + 5 diphosphoinositol pentakisphosphate c6h6o27p7 -> phosphate + Phytic acid | cytosol | 3.6.1.52 | LOC100758392 or Nudt4 or LOC103158569 or Ip6k3 or Ip6k1 | -
inositol hexakisphosphate kinase, nuclear | atp c10h12n5o13p3 + Phytic acid -> H+ + adp c10h12n5o10p2 + 5 diphosphoinositol pentakisphosphate c6h6o27p7 | nucleus | 2.7.4.21 | Ip6k2 or Ip6k3 or Ip6k1 | -
5-diphosphoinositol-1,2,3,4,6-pentakisphosphate diphosphohydrolase, nuclear | h2o + 5 diphosphoinositol pentakisphosphate c6h6o27p7 -> phosphate + Phytic acid | nucleus | 3.6.1.52 | Ip6k2 or Ip6k1 or Ip6k3 or Nudt4 or LOC100758392 or LOC103158569 | -
diphosphoinositol-1,3,4,6-tetrakisphosphate diphosphohydrolase, nucleus | h2o + Phytic acid -> H+ + phosphate + myo-inositol 1,3,4,5,6-pentakisphosphate(10-) | nucleus | - | Ip6k3 or Ip6k2 or Ip6k1 or LOC100758392 or LOC103158569 | -
phosphatidylinositol-3,4,5-trisphosphate 3-phosphatase, nuclear | h2o + 1-phosphatidyl-1d-myo-inositol 3,4,5-trisphosphate(7-) -> phosphate + phosphatidylinositol 4,5-bisphosphate | nucleus | - | Pten | -
phosphatidylinositol 4,5-bisphosphate 3-kinase, nuclear | atp c10h12n5o13p3 + phosphatidylinositol 4,5-bisphosphate -> H+ + adp c10h12n5o10p2 + 1-phosphatidyl-1d-myo-inositol 3,4,5-trisphosphate(7-) | nucleus | - | - | -
phosphatidylinositol-3,4-bisphosphate 3-phosphatase, nuclear | h2o + 1-phosphatidyl-1d-myo-inositol 3,4-bisphosphate(5-) -> phosphate + 1-phosphatidyl-1d-myo-inositol 4-phosphate(3-) | nucleus | - | Pten | -
phosphatidylinositol 4-phosphate 3-kinase, nuclear | atp c10h12n5o13p3 + 1-phosphatidyl-1d-myo-inositol 4-phosphate(3-) -> H+ + adp c10h12n5o10p2 + 1-phosphatidyl-1d-myo-inositol 3,4-bisphosphate(5-) | nucleus | - | - | -

Genes: Mtmr7, Phpt1, Mtmr1, Mtmr2, Tns2, Nt5dc3, Fig4, Plppr5, Nt5c, Sgpp1, Ctdspl2, Ptprq, Mtmr6, Dusp11, Ptpdc1, Plpp7, Sgpp2, Mtmr14, Inppl1, Pmpca, Inpp5f, Nt5m, Plpp6, Sacm1l, LOC100758361, LOC100753123, Pten, Minpp1, Itpk1, LOC100750926, Pip5k1a, Pip5kl1, Pip5k1c, Pigq, Pigh, Pigc, Pyurf, Piga, LOC100769454, Pigy, Pigl, Pigw, Ip6k2, Ppip5k2, Ip6k3, Ppip5k1, Ip6k1, Ippk, Inpp5d, Synj1, Inpp5j, Inpp5b, Inpp5e, Inpp5a, LOC100755639, Inpp1, Itpka, Itpkc, Itpkb, Impa1, Impa2, Isyna1, Inpp4a, Inpp4b, Synj2, Pip4k2b, Pip4k2a, Pikfyve, Pip4p1, Pip4p2, Inpp5k, Ocrl, Plcz1, Plcd3, Plcxd2, Plch1, Plce1, Plcg2, Plcb4, Plcb1, Plcb3, Plcg1, Plcl1, Plcd4, Plcb2, Plch2, Plcd1, Pik3r1, Pik3cb, Pik3r5, Pik3cg, Pik3ca, Pik3c2b, Pik3c2a, Pik3cd, Pik3r2, Pik3c2g, LOC100774067, Pik3c3, Pip4k2c, LOC100758392, Nudt4, LOC103158569

Subsystem: INOSITOL PHOSPHATE METABOLISM